One subsystem of Human (HanhanXioyoge/ECOMAP), a genome-scale metabolic model of Homo sapiens: 4642 reactions and 648 genes (part 16 of 20).
The model file names no subsystems; reactions are grouped by the subsystem or pathway that their identifiers have in BiGG, VMH, KEGG or MetaCyc, so a group may be only a fragment of its pathway.

- sialyl-Tn antigen [Golgi apparatus] → sialyl-Tn antigen [extracellular]. Stn_Antigen (Mucin O-Glycan) Export, no gene assigned.
- H+ [extracellular] + lipoamide [extracellular] ⇌ H+ [cytosol] + lipoamide [cytosol]. Lipoamide Transport (EC 3.1.1.23), no gene assigned.
- lipoamide [cytosol] + H+ [inner mitochondria] → H+ [mitochondria] + lipoamide [mitochondria]. Transport of Lipoamide, Mitochondrial, no gene assigned.
- F1alpha [extracellular] ⇌ F1alpha [lysosome]. Transport of F1Alpha, Lysosomal (EC 6.2.1.2), no gene assigned.
- F1alpha [Golgi apparatus] ⇌ F1alpha [lysosome]. MAR08259, no gene assigned.
- F1alpha [extracellular] ⇌ F1alpha [Golgi apparatus]. Transport of F1Alpha, Golgi Apparatus, no gene assigned.
- glcnac-alpha-1,4-core 1 [Golgi apparatus] ⇌ glcnac-alpha-1,4-core 1 [cytosol]. Transport of gncore  1, Golgi Apparatus, no gene assigned.
- glcnac-alpha-1,4-core 1 [cytosol] ⇌ glcnac-alpha-1,4-core 1 [extracellular]. Extracellular Transport of gncore  1, no gene assigned.
- 4-hydroxyphenyllactate [cytosol] + H+ [cytosol] ⇌ H+ [mitochondria] + 4-hydroxyphenyllactate [mitochondria]. Transport of 3-(4-Hydroxyphenyl)Lactate, Mitochondrial, no gene assigned.
- 3-hydroxyisobutyrate [mitochondria] → 3-hydroxyisobutyrate [cytosol]. Transport of 3-Hydroxy-Isobutyrate, Mitochondrial, no gene assigned.
- 3-hydroxyisobutyrate [cytosol] ⇌ 3-hydroxyisobutyrate [extracellular]. Transport of 3-Hydroxy-2-Methylpropanoate, Diffusion (EC 3.1.1.4), no gene assigned.
- hydracrylate [cytosol] ⇌ hydracrylate [mitochondria]. Transport of 3-Hydroxypropionate, Mitochondrial, no gene assigned.
- N-acetyl-L-glutamate [cytosol] ⇌ N-acetyl-L-glutamate [mitochondria]. Transport of N-Acetyl-L-Glutamate, Mitochondrial (EC 6.2.1.2), no gene assigned.
- PGP-CL pool [mitochondria] ⇌ PGP-CL pool [cytosol]. Transport of Phosphatidyl Glycerol Phosphate, Mitochondrial (EC 6.2.1.2), no gene assigned.
- O-methylhippurate [cytosol] ⇌ O-methylhippurate [extracellular]. Transport of O-Methylhippurate, Extracellular, no gene assigned.
- lathosterol [cytosol] ⇌ lathosterol [endoplasmic reticulum]. Transport of 5Alpha-Cholest-7-En-3Beta-Ol, Endoplasmatic Reticulum, no gene assigned.
- PG-CL pool [mitochondria] ⇌ PG-CL pool [cytosol]. Transport of Phosphatidylglycerol, Endoplasmatic Reticulum, no gene assigned.
- PG-CL pool [extracellular] ⇌ PG-CL pool [cytosol]. Phosphatidylglycerol Transport (EC 3.1.3.18), no gene assigned.
- ATP [cytosol] + H2O [cytosol] + PG-CL pool [cytosol] → ADP [cytosol] + H+ [cytosol] + Pi [cytosol] + PG-CL pool [extracellular]. Phosphatidylglycerol Transport by ABCa3, encoded by ABCA3.
- glycogenin [cytosol] ⇌ glycogenin [extracellular]. Transport of Phosphorylase-Limit Dextrin, no gene assigned.
- 3alpha,7alpha-dihydroxy-5beta-cholestanate [cytosol] + ATP [cytosol] + H2O [cytosol] → ADP [cytosol] + H+ [cytosol] + Pi [cytosol] + 3alpha,7alpha-dihydroxy-5beta-cholestanate [extracellular]. Transport of 3Alpha, 7Alpha-Dihydroxy-5Beta-Cholestanate, Active Transport, encoded by ABCB11 or ABCC3 or ABCC11.
- 3alpha,7alpha-dihydroxy-5beta-cholestanate [cytosol] + Na+ [cytosol] ⇌ Na+ [extracellular] + 3alpha,7alpha-dihydroxy-5beta-cholestanate [extracellular]. Transport of 3Alpha, 7Alpha-Dihydroxy-5Beta-Cholestanate, Sodium Symport, encoded by SLC10A1.
- 3alpha,7alpha,12alpha-trihydroxy-5beta-cholestanate [cytosol] + ATP [cytosol] + H2O [cytosol] → ADP [cytosol] + H+ [cytosol] + Pi [cytosol] + 3alpha,7alpha,12alpha-trihydroxy-5beta-cholestanate [extracellular]. Transport of 3Alpha, 7Alpha, 12Alpha-Trihydroxy-5Beta-Cholestanoate, Active Transport, encoded by ABCB11 or ABCC3 or ABCC11.
- 3alpha,7alpha,12alpha-trihydroxy-5beta-cholestanate [cytosol] + Na+ [cytosol] ⇌ Na+ [extracellular] + 3alpha,7alpha,12alpha-trihydroxy-5beta-cholestanate [extracellular]. Transport of 3Alpha, 7Alpha, 12Alpha-Trihydroxy-5Beta-Cholestanoate, Sodium Symport, encoded by SLC10A1.
- 5beta-cholestane-3alpha,7alpha,26-triol [cytosol] + ATP [cytosol] + H2O [cytosol] → ADP [cytosol] + H+ [cytosol] + Pi [cytosol] + 5beta-cholestane-3alpha,7alpha,26-triol [extracellular]. Transport of 5Beta-Cholestane-3Alpha, 7Alpha, 26-Triol, Active Transport, encoded by ABCB11 or ABCC3 or ABCC11.
- 5beta-cholestane-3alpha,7alpha,26-triol [cytosol] + Na+ [cytosol] ⇌ Na+ [extracellular] + 5beta-cholestane-3alpha,7alpha,26-triol [extracellular]. Transport of 5Beta-Cholestane-3Alpha, 7Alpha, 26-Triol, Sodium Symport, encoded by SLC10A1.
- ATP [cytosol] + H2O [cytosol] + 7-Ketolithocholate [cytosol] → ADP [cytosol] + H+ [cytosol] + Pi [cytosol] + 7-Ketolithocholate [extracellular]. Transport of 7-Ketolithocholate, Active Transport, encoded by ABCB11 or ABCC3 or ABCC11.
- Na+ [cytosol] + 7-Ketolithocholate [cytosol] ⇌ Na+ [extracellular] + 7-Ketolithocholate [extracellular]. Transport of 7-Ketolithocholate, Sodium Symport, encoded by SLC10A1.
- H+ [extracellular] + Glycylleucine [extracellular] → H+ [cytosol] + Glycylleucine [cytosol]. Transport of Glycylleucine by the Apical Pept1 Amino Acid Transporters, encoded by SLC15A1.
- H+ [extracellular] + phenylpyruvate [extracellular] ⇌ H+ [cytosol] + phenylpyruvate [cytosol]. Transport of Phenylpyruvate via Proton Symport, encoded by SLC16A7 or SLC16A3 or SLC16A1.
- H+ [mitochondria] + phenylpyruvate [mitochondria] ⇌ H+ [cytosol] + phenylpyruvate [cytosol]. Transport of Phenylpyruvate via Proton Symport, Mitochondrial, encoded by MPC1 and MPC2.
- vanillylmandelate [mitochondria] → vanillylmandelate [cytosol]. Transport of 3-Methoxy-4-Hydroxymandelate, Mitochondrial, no gene assigned.
- vanillylmandelate [cytosol] → vanillylmandelate [extracellular]. Transport 3-Methoxy-4-Hydroxymandelate, Extracellular, no gene assigned.
- glyoxalate [cytosol] → glyoxalate [extracellular]. Transport of Glyoxylate, Extracellular, no gene assigned.
- 2-methylbutyrylglycine [mitochondria] → 2-methylbutyrylglycine [cytosol]. 2-Methylbutyrylglycine Transport, Mitochondrial, no gene assigned.
- 3-methylcrotonoylglycine [mitochondria] → 3-methylcrotonoylglycine [cytosol]. 3-Methyl-Crotonyl-Glycine Transport, Mitochondrial, no gene assigned.
- isovalerylglycine [mitochondria] → isovalerylglycine [cytosol]. Isovalerylglycine Transport, Mitochondrial, no gene assigned.
- N-Acetyl-Tyrosine [mitochondria] → N-Acetyl-Tyrosine [cytosol]. Transport of N-Acetyl-Tyrosine into Cytosol, no gene assigned.
- N-Acetyl-Tyrosine [cytosol] → N-Acetyl-Tyrosine [extracellular]. Secretion of N-Acetyl-Tyrosine, no gene assigned.
- Succinylacetone [cytosol] → Succinylacetone [extracellular]. Transport of Succinylacetone, no gene assigned.
- N-Acetylvanilalanine [mitochondria] → N-Acetylvanilalanine [cytosol]. Transport of Acetyl-Vanilalanine, no gene assigned.
- N-Acetylvanilalanine [cytosol] → N-Acetylvanilalanine [extracellular]. Secretion of Acetyl-Vanilalanine, no gene assigned.
- Vanil-Lactate [cytosol] → Vanil-Lactate [extracellular]. Secretion of Vanil-Lactate, no gene assigned.
- 2-Hydroxy-3-Methyl-Valerate [cytosol] ⇌ 2-Hydroxy-3-Methyl-Valerate [extracellular]. Transport of 2-Hydroxy-3-Methyl-Valerate, no gene assigned.
- 2-Hydroxy-Isovalerate [cytosol] ⇌ 2-Hydroxy-Isovalerate [extracellular]. Transport of 2-Hydroxy-Isovalerate, no gene assigned.
- 2-Methyl-3-Hydroxy-Butyrate [mitochondria] → 2-Methyl-3-Hydroxy-Butyrate [cytosol]. Transport of 2-Methyl-3-Hydroxy-Butyrate, Mitochondrial, no gene assigned.
- 2-Methyl-3-Hydroxy-Butyrate [cytosol] → 2-Methyl-3-Hydroxy-Butyrate [extracellular]. Transport of 2-Methyl-3-Hydroxy-Butyrate, Extracellular, no gene assigned.
- 2-Methyl-3-Oxo-Valerate [mitochondria] → 2-Methyl-3-Oxo-Valerate [cytosol]. Transport of 2-Methyl-3-Oxo-Valerate, Mitochondrial, no gene assigned.
- 2-Methyl-3-Hydroxy-Valerate [cytosol] → 2-Methyl-3-Hydroxy-Valerate [extracellular]. Transport of 2-Methyl-3-Hydroxy-Valerate, no gene assigned.
- 3-Hydroxy-3-Methyl-Glutarate [cytosol] → 3-Hydroxy-3-Methyl-Glutarate [extracellular]. Transport of 3-Hydroxy-3-Methyl-Glutarate, no gene assigned.
- 3-Methyl-Glutaconate [mitochondria] → 3-Methyl-Glutaconate [cytosol]. Transport of 3-Methyl-Glutaconate, Mitochondrial, no gene assigned.
- 3-Methyl-Glutaconate [cytosol] → 3-Methyl-Glutaconate [extracellular]. Transport of 3-Methyl-Glutaconate, Extracellular, no gene assigned.
- 3-Methyl-Glutarate [cytosol] → 3-Methyl-Glutarate [extracellular]. Transport of 3-Methyl-Glutarate, no gene assigned.
- Propionyl-Glycine [mitochondria] → Propionyl-Glycine [cytosol]. Transport of Propionyl-Glycine, Mitochondrial, no gene assigned.
- Propionyl-Glycine [cytosol] → Propionyl-Glycine [extracellular]. Transport of Propionyl-Glycine, Extracellular, no gene assigned.
- Mevalonate-Lactone [cytosol] → Mevalonate-Lactone [extracellular]. Transport of Mevalonate-Lactone, no gene assigned.
- Tiglyl Glycine [mitochondria] → Tiglyl Glycine [cytosol]. Transport of Tiglylglycine, Mitochondrial, no gene assigned.
- Tiglyl Glycine [cytosol] → Tiglyl Glycine [extracellular]. Transport of Tiglylglycine, Extracellular, no gene assigned.
- 3-Hydroxy-Glutarate [mitochondria] → 3-Hydroxy-Glutarate [cytosol]. Transport of 3-Hydroxy-Glutarate, Mitochondrial, no gene assigned.
- 3-Hydroxy-Glutarate [cytosol] → 3-Hydroxy-Glutarate [extracellular]. Transport of 3-Hydroxy-Glutarate, Extracellular, no gene assigned.
- Glutaconate [mitochondria] → Glutaconate [cytosol]. Transport of Glutaconate, Mitochondrial, no gene assigned.
- Glutaconate [cytosol] → Glutaconate [extracellular]. Transport of Glutaconate, Extracellular, no gene assigned.
- 3-Hydroxyisovaleric Acid [mitochondria] → 3-Hydroxyisovaleric Acid [cytosol]. Transport of 3-Hydroxy-Isovalerate, Mitochondrial, no gene assigned.
- 3-Hydroxyisovaleric Acid [cytosol] → 3-Hydroxyisovaleric Acid [extracellular]. Transport of 3-Hydroxy-Isovalerate, Extracellular, no gene assigned.
- 3-Hydroxy-Adipate [peroxisome] → 3-Hydroxy-Adipate [cytosol]. Transport of 3-Hydroxy-Adipate, Peroxisomal, no gene assigned.
- 3-Hydroxy-Adipate [cytosol] → 3-Hydroxy-Adipate [extracellular]. Transport of 3-Hydroxy-Adipate, Extracellular, no gene assigned.
- 3-Hydroxy-Sebacic Acid [peroxisome] → 3-Hydroxy-Sebacic Acid [cytosol]. Transportof 3-Hydroxy-Sebacic Acid, Peroxisomal, no gene assigned.
- 3-Hydroxy-Sebacic Acid [cytosol] → 3-Hydroxy-Sebacic Acid [extracellular]. Transport of 3-Hydroxy-Sebacic Acid, Extracellular (EC 2.3.1.1), no gene assigned.
- 3-Hydoxy-Suberic Acid [peroxisome] → 3-Hydoxy-Suberic Acid [cytosol]. Transport of 3-Hydoxy-Suberic Acid, Peroxisomal, no gene assigned.
- 3-Hydoxy-Suberic Acid [cytosol] → 3-Hydoxy-Suberic Acid [extracellular]. Transport of 3-Hydoxy-Suberic Acid, Extracellular, no gene assigned.
- 5-Hydroxyhexanoic Acid [cytosol] → 5-Hydroxyhexanoic Acid [extracellular]. Transport of 5-Hydroxy-Hexanoate, Extracellular (EC 2.6.1.2), no gene assigned.
- 7-Hydroxy-Octanoate [cytosol] → 7-Hydroxy-Octanoate [extracellular]. Transport of 7-Hydroxy-Octanoate, Extracellular, no gene assigned.
- Ethylmalonic Acid [cytosol] → Ethylmalonic Acid [extracellular]. Transport of Ethylmalonic Acid, no gene assigned.
- Hexanoyl-Glycine [cytosol] → Hexanoyl-Glycine [extracellular]. Transport of Hexanoyl-Glycine, no gene assigned.
- Methyl-Succinate [cytosol] → Methyl-Succinate [extracellular]. Transport of Methyl-Succinate, no gene assigned.
- Suberyl-Glycine [cytosol] → Suberyl-Glycine [extracellular]. Transport of Suberyl-Glycine, no gene assigned.
- 4-Hydroxy-Butyrate [mitochondria] → 4-Hydroxy-Butyrate [cytosol]. Transport of 4-Hydroxy-Butyrate, Mitochondrial, no gene assigned.
- 4-Hydroxy-Butyrate [cytosol] → 4-Hydroxy-Butyrate [extracellular]. Transport of 4-Hydroxy-Butyrate, Extracellular, no gene assigned.
- 1-alkyl-2-lysoglycerol-3-phosphocholine [cytosol] + ATP [cytosol] + H2O [cytosol] → 1-alkyl-2-lysoglycerol-3-phosphocholine [extracellular] + ADP [cytosol] + H+ [cytosol] + Pi [cytosol]. 1-Alkyl 2-Acylglycerol 3-Phosphocholine Transport (EC 3.6.3.44, 3.6.3.1), encoded by ABCB4 or ATP8B1 or ATP8B2 or ABCA1 or ATP10A.
- 2-acetyl-1-alkyl-sn-glycero-3-phosphocholine [cytosol] + ATP [cytosol] + H2O [cytosol] → 2-acetyl-1-alkyl-sn-glycero-3-phosphocholine [extracellular] + ADP [cytosol] + H+ [cytosol] + Pi [cytosol]. Transport of 1-Alkyl 2-Acteylglycerol 3-Phosphocholine (EC 3.6.3.44, 3.6.3.1), encoded by ABCB4 or ATP8B1 or ATP8B2 or ABCA1 or ATP10A.
- SM pool [cytosol] → SM pool [extracellular]. Transport of Sphingomyeline, no gene assigned.
- ATP [cytosol] + digalactosylceramidesulfate [cytosol] + H2O [cytosol] → ADP [cytosol] + digalactosylceramidesulfate [extracellular] + H+ [cytosol] + Pi [cytosol]. Extracellular Transport of Digalactosylceramidesulfate, Active Transport (EC 3.6.3.44), encoded by ABCB1 or ABCC1.
- ATP [cytosol] + H2O [cytosol] + SM pool [cytosol] → ADP [cytosol] + H+ [cytosol] + Pi [cytosol] + SM pool [extracellular]. Extracellular Transport of Sphingomyeline, Active Transport (EC 3.6.3.44), encoded by ABCB1 or ABCC1.
- 2-Hydroxy-Glutarate [cytosol] → 2-Hydroxy-Glutarate [extracellular]. Transport of 2-Hydroxy-Glutarate, Extracellular, no gene assigned.
- Glutarate [cytosol] → Glutarate [extracellular]. Transport of Glutarate, Extracellular, no gene assigned.
- 7Z,10Z-Hexadecadienoic Acid [mitochondria] + H+ [inner mitochondria] → H+ [mitochondria] + 7Z,10Z-Hexadecadienoic Acid [cytosol]. Transport of 7Z, 10Z-Hexadecadienoic Acid into Cytosol, encoded by UCP1.
- ATP [cytosol] + H2O [cytosol] + 7Z,10Z-Hexadecadienoic Acid [cytosol] → ADP [cytosol] + H+ [cytosol] + Pi [cytosol] + 7Z,10Z-Hexadecadienoic Acid [extracellular]. Transport of 7Z, 10Z-Hexadecadienoic Acid into Extracellular Space, no gene assigned.
- (Z,Z,Z)-7,10,13-Hexadecatrienoic Acid [mitochondria] + H+ [inner mitochondria] → H+ [mitochondria] + (Z,Z,Z)-7,10,13-Hexadecatrienoic Acid [cytosol]. Transport of 7, 10, 13-Hexadecatrienoic Acid into Cytosol, encoded by UCP1.
- ATP [cytosol] + H2O [cytosol] + (Z,Z,Z)-7,10,13-Hexadecatrienoic Acid [cytosol] → ADP [cytosol] + H+ [cytosol] + Pi [cytosol] + (Z,Z,Z)-7,10,13-Hexadecatrienoic Acid [extracellular]. Transport of 7, 10, 13-Hexadecatrienoic Acid into Extracellular Space, no gene assigned.
- Trans-Delta-2-Heptadecanoic Acid [mitochondria] + H+ [inner mitochondria] → H+ [mitochondria] + Trans-Delta-2-Heptadecanoic Acid [cytosol]. Transport of Trans-Delta-2-Heptadecanoic Acid, Mitochondrial, encoded by UCP1.
- ATP [cytosol] + H2O [cytosol] + Trans-Delta-2-Heptadecanoic Acid [cytosol] → ADP [cytosol] + H+ [cytosol] + Pi [cytosol] + Trans-Delta-2-Heptadecanoic Acid [extracellular]. Transport of Trans-Delta-2-Heptadecanoic Acid, Extracellular, no gene assigned.
- ATP [cytosol] + H2O [cytosol] + Trans,Cis,Cis-2,11,14-Eicosatrienoic Acid [cytosol] → ADP [cytosol] + H+ [cytosol] + Pi [cytosol] + Trans,Cis,Cis-2,11,14-Eicosatrienoic Acid [extracellular]. Transport of Trans, Cis, Cis-2, 11, 14-Eicosatrienoic Acid, no gene assigned.
- 5,8,11,14,17-Eicosapentenoic Acid [mitochondria] + H+ [inner mitochondria] → H+ [mitochondria] + 5,8,11,14,17-Eicosapentenoic Acid [cytosol]. Transport of 5, 8, 11, 14, 17-Eicosapentenoic Acid, Mitochondrial, encoded by UCP1.
- ATP [cytosol] + H2O [cytosol] + 5,8,11,14,17-Eicosapentenoic Acid [cytosol] → ADP [cytosol] + H+ [cytosol] + Pi [cytosol] + 5,8,11,14,17-Eicosapentenoic Acid [extracellular]. Transport of 5, 8, 11, 14, 17-Eicosapentenoic Acid, Extracellular Space, no gene assigned.
- 4-androstene-3,17-dione [cytosol] + ATP [cytosol] + H2O [cytosol] → ADP [cytosol] + H+ [cytosol] + Pi [cytosol] + 4-androstene-3,17-dione [extracellular]. Transport of Androst-4-Ene-3, 17-Dione, Extracellular, encoded by ABCB1.
- 5alpha-androstane-3alpha,17beta-diol [cytosol] + ATP [cytosol] + H2O [cytosol] → ADP [cytosol] + H+ [cytosol] + Pi [cytosol] + 5alpha-androstane-3alpha,17beta-diol [extracellular]. Transport of 5Alpha-Androstane-3Alpha, 17Beta-Diol, Extracellular, encoded by ABCB1.
- 2-hydroxyestradiol-17beta [cytosol] + ATP [cytosol] + H2O [cytosol] → ADP [cytosol] + H+ [cytosol] + Pi [cytosol] + 2-hydroxyestradiol-17beta [extracellular]. Transport of 2-Hydroxyestradiol-17Beta, Extracellular, encoded by ABCB1.
- 2-methoxyestrone [cytosol] + ATP [cytosol] + H2O [cytosol] → ADP [cytosol] + H+ [cytosol] + Pi [cytosol] + 2-methoxyestrone [extracellular]. Transport of 2-Methoxyestrone, Extracellular, encoded by ABCB1.
- 2-methoxyestradiol-17beta [cytosol] + ATP [cytosol] + H2O [cytosol] → ADP [cytosol] + H+ [cytosol] + Pi [cytosol] + 2-methoxyestradiol-17beta [extracellular]. Transport of 2-Methoxyestradiol-17Beta, Extracellular, encoded by ABCB1.
- 21-hydroxyallopregnanolone [cytosol] + ATP [cytosol] + H2O [cytosol] → ADP [cytosol] + H+ [cytosol] + Pi [cytosol] + 21-hydroxyallopregnanolone [extracellular]. Transport of 21-Hydroxyallopregnanolone, Extracellular, encoded by ABCB1.
- 11-deoxycortisol [cytosol] + ATP [cytosol] + H2O [cytosol] → ADP [cytosol] + H+ [cytosol] + Pi [cytosol] + 11-deoxycortisol [extracellular]. Transport of 11-Deoxycortisol, Extracellular, encoded by ABCB1.
- 11-deoxycorticosterone [cytosol] + ATP [cytosol] + H2O [cytosol] → ADP [cytosol] + H+ [cytosol] + Pi [cytosol] + 11-deoxycorticosterone [extracellular]. Transport of 11-Deoxycorticosterone, Extracellular, encoded by ABCB1.
- ATP [cytosol] + H2O [cytosol] + pregnenolone [cytosol] → ADP [cytosol] + H+ [cytosol] + Pi [cytosol] + pregnenolone [extracellular]. Transport of Pregnenolone, Extracellular, encoded by ABCB1.
- allopregnanolone [cytosol] + ATP [cytosol] + H2O [cytosol] → ADP [cytosol] + H+ [cytosol] + Pi [cytosol] + allopregnanolone [extracellular]. Transport of Allopregnanolone, Extracellular, encoded by ABCB1.
- 17alpha-hydroxyprogesterone [cytosol] + ATP [cytosol] + H2O [cytosol] → ADP [cytosol] + H+ [cytosol] + Pi [cytosol] + 17alpha-hydroxyprogesterone [extracellular]. Transport of 17Alpha-Hydroxyprogesterone, Extracellular, encoded by ABCB1.
- 17alpha-hydroxypregnenolone [cytosol] + ATP [cytosol] + H2O [cytosol] → ADP [cytosol] + H+ [cytosol] + Pi [cytosol] + 17alpha-hydroxypregnenolone [extracellular]. Transport of 17Alpha-Hydroxypregnenolone, Extracellular, encoded by ABCB1.
- 5alpha-pregnane-3,20-dione [cytosol] + ATP [cytosol] + H2O [cytosol] → ADP [cytosol] + H+ [cytosol] + Pi [cytosol] + 5alpha-pregnane-3,20-dione [extracellular]. Transport of 5Alpha-Pregnane-3, 20-Dione, Extracellular, encoded by ABCB1.
- ATP [cytosol] + H2O [cytosol] + pregnenolone sulfate [cytosol] → ADP [cytosol] + H+ [cytosol] + Pi [cytosol] + pregnenolone sulfate [extracellular]. Transport of Pregnenolone Sulfate, Extracellular, encoded by ABCB1.
- 17alpha-hydroxypregnenolone sulfate [cytosol] + ATP [cytosol] + H2O [cytosol] → ADP [cytosol] + H+ [cytosol] + Pi [cytosol] + 17alpha-hydroxypregnenolone sulfate [extracellular]. Transport of 17Alpha-Hydroxypregnenolone Sulfate, Extracellular, encoded by ABCB1.
- 4-hydroxy-2-nonenal [cytosol] + ATP [cytosol] + H2O [cytosol] → ADP [cytosol] + H+ [cytosol] + Pi [cytosol] + 4-hydroxy-2-nonenal [extracellular]. Transport (ATP-Dependent) into Extracellular Space (EC 3.6.3.44), encoded by ABCC1.
- D-glucarate [extracellular] ⇌ D-glucarate [cytosol]. Transport by Glut-5 Transporter into Extracellular Space, encoded by SLC2A5.
- 2-hydroxyphenylacetate [cytosol] + H+ [cytosol] ⇌ H+ [extracellular] + 2-hydroxyphenylacetate [extracellular]. 2-Hydroxyphenylacetate Proton Symport, Cytosol (EC 3.6.3.44), encoded by SLC16A1.
- N8-acetylspermidine [cytosol] ⇌ N8-acetylspermidine [extracellular]. N (8)-Acetylspermidinium Transport, Cytosol, encoded by SLC22A1.
- N-methylhistamine [cytosol] ⇌ N-methylhistamine [extracellular]. Facilitated Diffusion Through Uniport Oct1 into Extracellular Space (EC 3.6.3.44), encoded by SLC22A3.
- N-methylsalsolinol [cytosol] ⇌ N-methylsalsolinol [extracellular]. Facilitated Diffusion Through Uniport Oct2 into Extracellular Space, encoded by SLC22A2.
- H+ [cytosol] + N-methylsalsolinol [cytosol] ⇌ H+ [extracellular] + N-methylsalsolinol [extracellular]. Transport by Pmat Transporter into Extracellular Space (EC 3.6.3.44), encoded by SLC29A4.
- salsolinol [cytosol] ⇌ salsolinol [extracellular]. Facilitated Diffusion Through Uniport Oct2 into Extracellular Space (EC 3.6.3.44), encoded by SLC22A2.
- H+ [extracellular] + 2-oxobutyrate [extracellular] ⇌ 2-oxobutyrate [cytosol] + H+ [cytosol]. Transport by Monocarboxylate Transporter-2 into Extracellular Space, encoded by SLC16A7.
- 2-oxobutyrate [cytosol] + H+ [cytosol] → 2-oxobutyrate [mitochondria] + H+ [mitochondria]. MAR05348, encoded by SLC16A8 or SLC16A6 or SLC16A7 or SLC16A3 or SLC16A1 or SLC16A4 or SLC16A5.
- 2-oxobutyrate [mitochondria] + H+ [inner mitochondria] → 2-oxobutyrate [cytosol] + H+ [mitochondria]. MAR05349, encoded by SLC16A8 or SLC16A6 or SLC16A7 or SLC16A3 or SLC16A1 or SLC16A4 or SLC16A5.
- ATP [cytosol] + H2O [cytosol] + protoporphyrin [cytosol] → ADP [cytosol] + H+ [cytosol] + Pi [cytosol] + protoporphyrin [extracellular]. Transport by ABCg2 into Extracellular Space (EC 3.6.3.44), encoded by ABCG2.
- H+ [cytosol] + tyramine [cytosol] ⇌ H+ [extracellular] + tyramine [extracellular]. Tyraminium Proton Symport, Cytosol (EC 3.6.3.44), encoded by SLC29A4.
- tyramine [cytosol] ⇌ tyramine [extracellular]. Tyraminium Transport, Cytosol (EC 3.6.3.44), encoded by SLC22A2 or SLC22A3 or SLC22A1.
- H+ [cytosol] + tryptamine [cytosol] ⇌ H+ [extracellular] + tryptamine [extracellular]. Tryptaminium Transport, Cytosol, encoded by SLC29A4.
- Na+ [extracellular] + selenomethionine [extracellular] → Na+ [cytosol] + selenomethionine [cytosol]. Transport in via Sodium Symport into Extracellular Space, encoded by (CLTRN and SLC6A19) or (ACE2 and SLC6A19) or SLC38A1 or SLC38A2 or SLC22A5 or SLC6A14.
- selenomethionine [extracellular] ⇌ selenomethionine [cytosol]. Assumed Passive Diffusion into Extracellular Space, no gene assigned.
- (18R)-HEPE [cytosol] + ATP [cytosol] + H2O [cytosol] → ADP [cytosol] + H+ [cytosol] + Pi [cytosol] + (18R)-HEPE [extracellular]. Transport (ATP-Dependent) into Extracellular Space (EC 3.6.3.44), encoded by ABCC1 or ABCC4.
- 5(S)-HEPE [cytosol] + ATP [cytosol] + H2O [cytosol] → ADP [cytosol] + H+ [cytosol] + Pi [cytosol] + 5(S)-HEPE [extracellular]. Transport (ATP-Dependent) into Extracellular Space, encoded by ABCC1 or ABCC4.
- 5,15-DiHETE [cytosol] + ATP [cytosol] + H2O [cytosol] → ADP [cytosol] + H+ [cytosol] + Pi [cytosol] + 5,15-DiHETE [extracellular]. Transport (ATP-Dependent) into Extracellular Space (EC 3.6.3.44), encoded by ABCC1 or ABCC4.
- 15-deoxy-prostaglandin J2 [cytosol] + ATP [cytosol] + H2O [cytosol] → ADP [cytosol] + H+ [cytosol] + Pi [cytosol] + 15-deoxy-prostaglandin J2 [extracellular]. Transport (ATP-Dependent) into Extracellular Space, encoded by ABCC1 or ABCC4.
- 11-dehydro-thromboxane B2 [cytosol] + ATP [cytosol] + H2O [cytosol] → ADP [cytosol] + H+ [cytosol] + Pi [cytosol] + 11-dehydro-thromboxane B2 [extracellular]. Transport (ATP-Dependent) into Extracellular Space (EC 3.6.3.44), encoded by ABCC1 or ABCC4.
- quinonoid dihydrobiopterin [extracellular] ⇌ quinonoid dihydrobiopterin [cytosol]. Transport by Ent1/Ent2 into Extracellular Space, encoded by SLC29A1 or SLC29A2.
- ATP [cytosol] + H2O [cytosol] + sphingosine-1-phosphate [cytosol] → ADP [cytosol] + H+ [cytosol] + Pi [cytosol] + sphingosine-1-phosphate [extracellular]. Export Mediated by ATP Binding Cassette (ABC) Transporters (EC 3.6.3.44), encoded by ABCC1 or ABCA1.
- 1,3-diaminopropane [cytosol] ⇌ 1,3-diaminopropane [extracellular]. Facilitated Diffusion Through Uniport Octs Transporters into Extracellular Space, encoded by SLC22A2 or SLC22A3 or SLC22A1.
- 3,4-dihydroxyphenylacetate [cytosol] ⇌ 3,4-dihydroxyphenylacetate [extracellular]. (3, 4-Dihydroxyphenyl)Acetate (Dopac) Transport, Cytosol, encoded by SLC22A8 or SLC22A6.
- 3,4-dihydroxymandelate [cytosol] ⇌ 3,4-dihydroxymandelate [extracellular]. 3, 4-Dihydroxymandelate Transport, Cytosol, encoded by SLC22A8 or SLC22A6.
- 5-methoxytryptophol [cytosol] ⇌ 5-methoxytryptophol [extracellular]. 5-Methoxytryptophol Transport, Cytosol, encoded by SLC22A8 or SLC22A6.
- isobutyrylglycine [mitochondria] → isobutyrylglycine [cytosol]. Transport of Isobutyrylglycine into Cytosol, no gene assigned.
- isobutyrylglycine [cytosol] → isobutyrylglycine [extracellular]. Transport of Isobutyrylglycine into Extracellular Space (EC 3.1.2.2), no gene assigned.
- N-acetyl-L-cysteine [mitochondria] ⇌ N-acetyl-L-cysteine [cytosol]. Transport of N-Acetyl-L-Cysteine into Cytosol, no gene assigned.
- N-acetyl-L-cysteine [cytosol] ⇌ N-acetyl-L-cysteine [extracellular]. Transport of N-Acetyl-L-Cysteine into Extracellular Space, no gene assigned.
- 4-coumarate [mitochondria] ⇌ 4-coumarate [cytosol]. Transport of Trans-4-Coumarate, Mitochondrial, no gene assigned.
- 4-hydroxybenzoate [cytosol] → 4-hydroxybenzoate [extracellular]. Transport of 4-Hydroxybenzoate, Extracellular Space, no gene assigned.
- succinate semialdehyde [mitochondria] ⇌ succinate semialdehyde [cytosol]. Transport of Succinic Semialdehyde, Mitochondrial, no gene assigned.
- succinate semialdehyde [cytosol] ⇌ succinate semialdehyde [extracellular]. Transport of Succinic Semialdehyde, Extracellular Space (EC 3.1.2.2), no gene assigned.
- 15(R)-HEPE [endoplasmic reticulum] + ATP [endoplasmic reticulum] + H2O [endoplasmic reticulum] → 15(R)-HEPE [cytosol] + ADP [endoplasmic reticulum] + H+ [endoplasmic reticulum] + Pi [endoplasmic reticulum]. Transport of 15(R)-HEPE, Endoplasmatic Reticulum, Active Transport, no gene assigned.
- 15(R)-HEPE [cytosol] + ATP [cytosol] + H2O [cytosol] → ADP [cytosol] + H+ [cytosol] + Pi [cytosol] + 15(R)-HEPE [extracellular]. Transport of 15(R)-HEPE, Extracellular Space, Active Transport (EC 3.1.2.2), no gene assigned.
- ecgonine-methyl ester [endoplasmic reticulum] ⇌ ecgonine-methyl ester [cytosol]. Transport of Succinic Semialdehyde, Mitochondrial, no gene assigned.
- ecgonine-methyl ester [cytosol] ⇌ ecgonine-methyl ester [extracellular]. Transport of Succinic Semialdehyde, Extracellular Space, no gene assigned.
- 12-hydroxy-arachidonate [endoplasmic reticulum] + ATP [endoplasmic reticulum] + H2O [endoplasmic reticulum] → ADP [endoplasmic reticulum] + H+ [endoplasmic reticulum] + Pi [endoplasmic reticulum] + 12-hydroxy-arachidonate [cytosol]. Transport of 12 Hydroxy Arachidonic Acid, Endoplasmatic Reticulum, Active Transport, no gene assigned.
- ATP [cytosol] + H2O [cytosol] + 12-hydroxy-arachidonate [cytosol] → ADP [cytosol] + H+ [cytosol] + Pi [cytosol] + 12-hydroxy-arachidonate [extracellular]. Transport of 12 Hydroxy Arachidonic Acid, Extracellular Space, Active Transport, no gene assigned.
- 18-hydroxy-arachidonate [endoplasmic reticulum] + ATP [endoplasmic reticulum] + H2O [endoplasmic reticulum] → ADP [endoplasmic reticulum] + H+ [endoplasmic reticulum] + Pi [endoplasmic reticulum] + 18-hydroxy-arachidonate [cytosol]. Transport of 18 Hydroxy Arachidonic Acid, Endoplasmatic Reticulum, Active Transport, no gene assigned.
- ATP [cytosol] + H2O [cytosol] + 18-hydroxy-arachidonate [cytosol] → ADP [cytosol] + H+ [cytosol] + Pi [cytosol] + 18-hydroxy-arachidonate [extracellular]. Transport of 18 Hydroxy Arachidonic Acid, Extracellular Space, Active Transport, no gene assigned.
- squalene [endoplasmic reticulum] → squalene [cytosol]. Transport of Squalene, Endoplasmatic Reticulum, within Chylomicron, no gene assigned.
- squalene [cytosol] → squalene [extracellular]. Transport of Squalene, Extracellular Space, within Chylomicron, no gene assigned.
- 5-guanidino-2-oxopentanoate [peroxisome] ⇌ 5-guanidino-2-oxopentanoate [cytosol]. Transport of 5-Guanidino-2-Oxopentanoic Acid, Peroxisomal, no gene assigned.
- 5-guanidino-2-oxopentanoate [cytosol] ⇌ 5-guanidino-2-oxopentanoate [extracellular]. Transport of 5-Guanidino-2-Oxopentanoic Acid, Extracellular, no gene assigned.
- ATP [cytosol] + dehydroepiandrosterone [cytosol] + H2O [cytosol] → ADP [cytosol] + H+ [cytosol] + Pi [cytosol] + dehydroepiandrosterone [extracellular]. Transport of 3Beta-Hydroxyandrost-5-En-17-One, no gene assigned.
- 16alpha-hydroxydehydroepiandrosterone [endoplasmic reticulum] + ATP [cytosol] + H2O [cytosol] → ADP [cytosol] + H+ [cytosol] + Pi [cytosol] + 16alpha-hydroxydehydroepiandrosterone [cytosol]. Transport of 16Alpha-Hydroxydehydroepiandrosterone, Endoplasmatic Reticulum, no gene assigned.
- ATP [cytosol] + H2O [cytosol] + 16alpha-hydroxydehydroepiandrosterone [cytosol] → ADP [cytosol] + H+ [cytosol] + Pi [cytosol] + 16alpha-hydroxydehydroepiandrosterone [extracellular]. Transport of 16Alpha-Hydroxydehydroepiandrosterone, Extracellular, encoded by ABCB1.
- 5alpha-androstane-3,17-dione [endoplasmic reticulum] + ATP [cytosol] + H2O [cytosol] → 5alpha-androstane-3,17-dione [cytosol] + ADP [cytosol] + H+ [cytosol] + Pi [cytosol]. Transport of 5Alpha-Androstane-3, 17-Dione, Endoplasmatic Reticulum, no gene assigned.
- 5alpha-androstane-3,17-dione [cytosol] + ATP [cytosol] + H2O [cytosol] → ADP [cytosol] + H+ [cytosol] + Pi [cytosol] + 5alpha-androstane-3,17-dione [extracellular]. Transport of 5Alpha-Androstane-3, 17-Dione, Extracellular, encoded by ABCB1.
- ATP [cytosol] + estrone [cytosol] + H2O [cytosol] → ADP [cytosol] + H+ [cytosol] + Pi [cytosol] + estrone [extracellular]. Transport of Estrone, Extracellular, no gene assigned.
- 2-hydroxyestrone [cytosol] + ATP [cytosol] + H2O [cytosol] → ADP [cytosol] + H+ [cytosol] + Pi [cytosol] + 2-hydroxyestrone [extracellular]. Transport of 2-Hydroxyestrone, Extracellular, no gene assigned.
- cholesterol-ester-palm [endoplasmic reticulum] → cholesterol-ester-palm [cytosol]. Transport of Cholesterol-Ester-Palm, Endoplasmatic Reticulum, within Lipoproteins, no gene assigned.
- cholesterol-ester-palm [cytosol] → cholesterol-ester-palm [extracellular]. Transport of Cholesterol-Ester-Palm, Extracellular Space, within Lipoproteins, no gene assigned.
- 24-hydroxycholesterol [endoplasmic reticulum] → 24-hydroxycholesterol [cytosol]. Transport of (24S)-24-Hydroxycholesterol, Endoplasmatic Reticulum, within Lipoproteins, no gene assigned.
- 24-hydroxycholesterol [cytosol] → 24-hydroxycholesterol [extracellular]. Transport of (24S)-24-Hydroxycholesterol, Extracellular Space, within Lipoproteins, no gene assigned.
- 25-hydroxycholesterol [endoplasmic reticulum] → 25-hydroxycholesterol [cytosol]. Transport of 25-Hydroxycholesterol, Endoplasmatic Reticulum, within Lipoproteins, no gene assigned.
- 25-hydroxycholesterol [cytosol] → 25-hydroxycholesterol [extracellular]. Transport of 25-Hydroxycholesterol, Extracellular Space, within Lipoproteins, no gene assigned.
- desmosterol [endoplasmic reticulum] → desmosterol [cytosol]. Transport of Desmosterol, Endoplasmatic Reticulum, within Lipoproteins, no gene assigned.
- desmosterol [cytosol] → desmosterol [extracellular]. Transport of Desmosterol, Extracellular Space, within Lipoproteins, no gene assigned.
- cholesterol-sulfate [cytosol] → cholesterol-sulfate [extracellular]. Transport of Cholesterol Sulfate, Extracellular Space, within Lipoproteins, no gene assigned.
- 3-iodo-L-tyrosine [cytosol] + Na+ [extracellular] ⇌ Na+ [cytosol] + 3-iodo-L-tyrosine [extracellular]. Transport of 3-Iodo-L-Tyrosine, no gene assigned.
- 3,5-diiodo-L-tyrosine [cytosol] + Na+ [extracellular] ⇌ Na+ [cytosol] + 3,5-diiodo-L-tyrosine [extracellular]. Transport of 3, 5-Diiodo-L-Tyrosine, no gene assigned.
- 13-cis-retinoate [cytosol] ⇌ 13-cis-retinoate [extracellular]. Transport of 13-Cis-Retinoate, no gene assigned.
- 9-cis-retinoate [cytosol] ⇌ 9-cis-retinoate [extracellular]. Transport of 9-Cis-Retinoate, no gene assigned.
- 2,5-dihydroxybenzoate [cytosol] ⇌ 2,5-dihydroxybenzoate [extracellular]. 2, 5-Dihydroxybenzoate Diffusion, Cytosol, no gene assigned.
- formyl-N-acetyl-5-methoxykynurenamine [cytosol] ⇌ formyl-N-acetyl-5-methoxykynurenamine [extracellular]. Formyl-N-Acetyl-5-Methoxykynurenamine Diffusion, Cytosol, no gene assigned.
- peroxynitrite [cytosol] ⇌ peroxynitrite [extracellular]. Peroxynitrite Diffusion, Cytosol, no gene assigned.
- homocysteine-thiolactone [cytosol] ⇌ homocysteine-thiolactone [extracellular]. Transport of HomocysteineThiolactone, no gene assigned.
- ATP [cytosol] + gamma-glutamyl-cysteine [cytosol] + H2O [cytosol] → ADP [cytosol] + H+ [cytosol] + Pi [cytosol] + gamma-glutamyl-cysteine [extracellular]. Transport (ATP-Dependent) into Extracellular Space, no gene assigned.
- melatonin [cytosol] → melatonin [extracellular]. Melatonin Diffusion, Cytosol, no gene assigned.
- 6-hydroxymelatonin [cytosol] → 6-hydroxymelatonin [extracellular]. 6-Hydroxymelatonin Diffusion, Cytosol, no gene assigned.
- picolinic acid [cytosol] ⇌ picolinic acid [extracellular]. Assumed Passive Diffusion into Extracellular Space, no gene assigned.
- uroporphyrin I [cytosol] ⇌ uroporphyrin I [extracellular]. Assumed Passive Diffusion into Extracellular Space, no gene assigned.
- porphobilinogen [cytosol] ⇌ porphobilinogen [extracellular]. Assumed Passive Diffusion into Extracellular Space, no gene assigned.
- propane-1,2-diol [cytosol] ⇌ propane-1,2-diol [extracellular]. Assumed Passive Diffusion into Extracellular Space, no gene assigned.
- S-adenosylmethioninamine [cytosol] ⇌ S-adenosylmethioninamine [extracellular]. Assumed Passive Diffusion into Extracellular Space, no gene assigned.
- L-xylulose [cytosol] ⇌ L-xylulose [extracellular]. Assumed Passive Diffusion into Extracellular Space, no gene assigned.
- D-xylulose [cytosol] ⇌ D-xylulose [extracellular]. Assumed Passive Diffusion into Extracellular Space, no gene assigned.
- D-gluconic acid [cytosol] ⇌ D-gluconic acid [extracellular]. Assumed Passive Diffusion into Extracellular Space, no gene assigned.
- malonic-dialdehyde [cytosol] ⇌ malonic-dialdehyde [extracellular]. Assumed Passive Diffusion into Extracellular Space, no gene assigned.
- imidazole-4-acetate [extracellular] ⇌ imidazole-4-acetate [cytosol]. Assumed Passive Diffusion into Extracellular Space, no gene assigned.
- sphinganine [extracellular] ⇌ sphinganine [cytosol]. Passive Diffusion into Extracellular Space, no gene assigned.
- sphinganine [cytosol] ⇌ sphinganine [endoplasmic reticulum]. MAR08737, no gene assigned.
- 2-arachidonoylglycerol [cytosol] ⇌ 2-arachidonoylglycerol [extracellular]. Assumed Passive Diffusion into Extracellular Space, no gene assigned.
- 12,13-hydroxyoctadec-9(z)-enoate [cytosol] + ATP [cytosol] + H2O [cytosol] → ADP [cytosol] + H+ [cytosol] + Pi [cytosol] + 12,13-hydroxyoctadec-9(z)-enoate [extracellular]. Transport (ATP-Dependent) into Extracellular Space, no gene assigned.
- 9,10-hydroxyoctadec-12(Z)-enoate [cytosol] + ATP [cytosol] + H2O [cytosol] → ADP [cytosol] + H+ [cytosol] + Pi [cytosol] + 9,10-hydroxyoctadec-12(Z)-enoate [extracellular]. Transport (ATP-Dependent) into Extracellular Space, no gene assigned.
- fructose-1,6-bisphosphate [cytosol] ⇌ fructose-1,6-bisphosphate [extracellular]. Transport to Extracellular Space, no gene assigned.
- cocaine [extracellular] ⇌ cocaine [cytosol]. Transport of Cocaine, no gene assigned.
- cocaine [cytosol] ⇌ cocaine [endoplasmic reticulum]. Transport of Cocaine, Endoplasmic Reticulum, no gene assigned.
- 5-amino-2-oxopentanoic acid [peroxisome] ⇌ 5-amino-2-oxopentanoic acid [cytosol]. Transport of 5-Amino-2-Oxopentanoic Acid, Peroxisome, no gene assigned.
- 5-amino-2-oxopentanoic acid [cytosol] ⇌ 5-amino-2-oxopentanoic acid [extracellular]. Transport of 5-Amino-2-Oxopentanoic Acid, Extracellular, no gene assigned.
- lanosterol [endoplasmic reticulum] → lanosterol [cytosol]. Transport of Lanosterol, Endoplasmic Reticulum, no gene assigned.
- lanosterol [cytosol] → lanosterol [extracellular]. Transport of Lanosterol, no gene assigned.
- Dopamine 4-O-Sulphate [cytosol] → Dopamine 4-O-Sulphate [extracellular]. Dopamine 4-0-Sulfate Transport (Diffusion), no gene assigned.
- ATP [cytosol] + H2O [cytosol] + Dopamine-4-O-Glucuronide [cytosol] → ADP [cytosol] + H+ [cytosol] + Pi [cytosol] + Dopamine-4-O-Glucuronide [extracellular]. Dopamine 4-O-Glucuronide Transport (EC 3.6.3.44), encoded by ABCC1.
- ATP [cytosol] + H2O [cytosol] + Dopamine-3-O-Glucuronide [cytosol] → ADP [cytosol] + H+ [cytosol] + Pi [cytosol] + Dopamine-3-O-Glucuronide [extracellular]. Dopamine 3-O-Glucuronide Transport (EC 3.6.3.44), encoded by ABCC1.
- 5-S-glutathionyl-L-dopa [cytosol] + ATP [cytosol] + H2O [cytosol] → ADP [cytosol] + H+ [cytosol] + Pi [cytosol] + 5-S-glutathionyl-L-dopa [extracellular]. Transport of 5-S-Glutathionyl-L-Dopa (EC 3.6.3.44), encoded by RALBP1 or ABCC1.
- 5-S-cysteinyldopa [cytosol] ⇌ 5-S-cysteinyldopa [extracellular]. Transport of 5-S-Cysteinyldopa, no gene assigned.
- ATP [cytosol] + H2O [cytosol] + 4-S-Glutathionyl-5,6-Dihydroxyindoline [cytosol] → ADP [cytosol] + H+ [cytosol] + Pi [cytosol] + 4-S-Glutathionyl-5,6-Dihydroxyindoline [extracellular]. Transport of 4-S-Glutathionyl-5, 6-Dihydroxyindoline, no gene assigned.

Subsystem: Transport